One subsystem of iCN718 strain model 470.2669, a genome-scale metabolic model of Acinetobacter baumannii strain 470.2669: 3 reactions and 4 genes.

- ATP C10H12N5O13P3 [cytosol] + H2O [cytosol] + L-Proline [extracellular space] -> ADP C10H12N5O10P2 [cytosol] + H+ [cytosol] + Phosphate [cytosol] + L-Proline [cytosol]. L-proline transport via ABC system, encoded by ABAYE3090.
- H+ [extracellular space] + L-Proline [extracellular space] -> H+ [cytosol] + L-Proline [cytosol]. L proline reversible transport via proton symport, encoded by ABAYE1328 or ABAYE2834.
- Sodium [extracellular space] + L-Proline [extracellular space] -> Sodium [cytosol] + L-Proline [cytosol]. Na+/Proline-L symporter, encoded by ABAYE2105.

Genes: ABAYE3090, ABAYE1328, ABAYE2834, ABAYE2105

Subsystem: PRO transport